One subsystem of KBase model GCF_900078695.1, a genome-scale metabolic model of Bordetella trematum: 18 reactions and 46 genes.
The model file names no subsystems; reactions are grouped by the subsystem or pathway that their identifiers have in BiGG, VMH, KEGG or MetaCyc, so a group may be only a fragment of its pathway.

1. (S)-3-Hydroxyhexadecanoyl-CoA:NAD+ oxidoreductase, EC 1.1.1.211, 1.1.1.35
   NAD + (S)-3-Hydroxyhexadecanoyl-CoA ⇌ NADH + H+ + 3-Oxopalmitoyl-CoA  (cytosol)
   Genes: A6744_RS08380 and A6744_RS00200 and A6744_RS08650 and A6744_RS06455 and A6744_RS17920 and A6744_RS16055 and A6744_RS20650 and A6744_RS04455 and A6744_RS00195

2. myristoyl-CoA:acetylCoA C-myristoyltransferase, EC 2.3.1.155, 2.3.1.16
   Acetyl-CoA + Myristoyl-CoA ⇌ CoA + 3-Oxopalmitoyl-CoA  (cytosol)
   Genes: A6744_RS08385 and A6744_RS16060 and A6744_RS20520 and A6744_RS00205 and A6744_RS06460 and A6744_RS05665 and A6744_RS09440

3. Hexanoyl-CoA:acetyl-CoA C-acyltransferase, EC 2.3.1.16
   Acetyl-CoA + Hexanoyl-CoA ⇌ CoA + 3-Oxooctanoyl-CoA  (cytosol)
   Genes: A6744_RS08385 and A6744_RS16060 and A6744_RS20520 and A6744_RS00205 and A6744_RS06460 and A6744_RS05665 and A6744_RS09440

4. (S)-Hydroxyoctanoyl-CoA:NAD+ oxidoreductase, EC 1.1.1.211, 1.1.1.35
   NAD + (S)-Hydroxyoctanoyl-CoA ⇌ NADH + H+ + 3-Oxooctanoyl-CoA  (cytosol)
   Genes: A6744_RS08380 and A6744_RS00200 and A6744_RS08650 and A6744_RS17920 and A6744_RS06455 and A6744_RS16055 and A6744_RS20650 and A6744_RS04455 and A6744_RS00195

5. (S)-Hydroxydecanoyl-CoA hydro-lyase, EC 4.2.1.17, 4.2.1.74
   (S)-Hydroxydecanoyl-CoA ⇌ H2O + (2E)-Decenoyl-CoA  (cytosol)
   Genes: A6744_RS00200 and A6744_RS07965 and A6744_RS08650 and A6744_RS09845 and A6744_RS14330 and A6744_RS16385 and A6744_RS03670 and A6744_RS08380 and A6744_RS02200 and A6744_RS16055 and A6744_RS16095 and A6744_RS19300 and A6744_RS04480 and A6744_RS14195 and A6744_RS08255 and A6744_RS07425 and A6744_RS01380 and A6744_RS00160 and A6744_RS11575 and A6744_RS08400 and A6744_RS02135 and A6744_RS11505 and A6744_RS00195 and A6744_RS05385 and A6744_RS16185 and A6744_RS14130 and A6744_RS04485 and A6744_RS14060 and A6744_RS14260 and A6744_RS16105 and A6744_RS04605 and A6744_RS06470 and A6744_RS19285

6. (S)-3-Hydroxydodecanoyl-CoA hydro-lyase, EC 4.2.1.17, 4.2.1.74
   (S)-3-Hydroxydodecanoyl-CoA ⇌ H2O + (2E)-Dodecenoyl-CoA  (cytosol)
   Genes: A6744_RS00200 and A6744_RS07965 and A6744_RS08650 and A6744_RS09845 and A6744_RS14330 and A6744_RS16385 and A6744_RS03670 and A6744_RS08380 and A6744_RS02200 and A6744_RS16055 and A6744_RS16095 and A6744_RS19300 and A6744_RS04480 and A6744_RS14195 and A6744_RS07425 and A6744_RS08255 and A6744_RS01380 and A6744_RS00160 and A6744_RS11575 and A6744_RS08400 and A6744_RS02135 and A6744_RS00195 and A6744_RS05385 and A6744_RS19285 and A6744_RS16185 and A6744_RS14130 and A6744_RS04485 and A6744_RS14260 and A6744_RS14060 and A6744_RS16105 and A6744_RS04605 and A6744_RS06470 and A6744_RS11505

7. (S)-3-Hydroxytetradecanoyl-CoA:NAD+ oxidoreductase, EC 1.1.1.211, 1.1.1.35
   NAD + (S)-3-Hydroxytetradecanoyl-CoA ⇌ NADH + H+ + 3-Oxotetradecanoyl-CoA  (cytosol)
   Genes: A6744_RS08380 and A6744_RS00200 and A6744_RS17920 and A6744_RS06455 and A6744_RS08650 and A6744_RS16055 and A6744_RS20650 and A6744_RS04455 and A6744_RS00195

8. Lauroyl-CoA:acetyl-CoA C-acyltransferase, EC 2.3.1.16
   Acetyl-CoA + Lauroyl-CoA ⇌ CoA + 3-Oxotetradecanoyl-CoA  (cytosol)
   Genes: A6744_RS08385 and A6744_RS16060 and A6744_RS20520 and A6744_RS00205 and A6744_RS06460 and A6744_RS05665 and A6744_RS09440

9. (S)-3-Hydroxyhexadecanoyl-CoA hydro-lyase, EC 4.2.1.17, 4.2.1.74
   (S)-3-Hydroxyhexadecanoyl-CoA ⇌ H2O + (2E)-Hexadecenoyl-CoA  (cytosol)
   Genes: A6744_RS00200 and A6744_RS07965 and A6744_RS08650 and A6744_RS09845 and A6744_RS14330 and A6744_RS16385 and A6744_RS03670 and A6744_RS08380 and A6744_RS02200 and A6744_RS16055 and A6744_RS19300 and A6744_RS16095 and A6744_RS04480 and A6744_RS14195 and A6744_RS08255 and A6744_RS07425 and A6744_RS01380 and A6744_RS00160 and A6744_RS11575 and A6744_RS08400 and A6744_RS02135 and A6744_RS00195 and A6744_RS05385 and A6744_RS16185 and A6744_RS19285 and A6744_RS14130 and A6744_RS04485 and A6744_RS14260 and A6744_RS16105 and A6744_RS14060 and A6744_RS04605 and A6744_RS06470 and A6744_RS11505

10. (S)-Hydroxydecanoyl-CoA:NAD+ oxidoreductase, EC 1.1.1.211, 1.1.1.35
   NAD + (S)-Hydroxydecanoyl-CoA ⇌ NADH + H+ + 3-Oxodecanoyl-CoA  (cytosol)
   Genes: A6744_RS08380 and A6744_RS00200 and A6744_RS17920 and A6744_RS08650 and A6744_RS06455 and A6744_RS16055 and A6744_RS20650 and A6744_RS04455 and A6744_RS00195

11. Octanoyl-CoA:acetyl-CoA C-acyltransferase, EC 2.3.1.16
   Acetyl-CoA + Octanoyl-CoA ⇌ CoA + 3-Oxodecanoyl-CoA  (cytosol)
   Genes: A6744_RS08385 and A6744_RS16060 and A6744_RS20520 and A6744_RS00205 and A6744_RS06460 and A6744_RS05665 and A6744_RS09440

12. (S)-Hydroxyoctanoyl-CoA hydro-lyase, EC 4.2.1.17, 4.2.1.74
   (S)-Hydroxyoctanoyl-CoA ⇌ H2O + (2E)-Octenoyl-CoA  (cytosol)
   Genes: A6744_RS00200 and A6744_RS07965 and A6744_RS08650 and A6744_RS09845 and A6744_RS14330 and A6744_RS16385 and A6744_RS03670 and A6744_RS08380 and A6744_RS02200 and A6744_RS16055 and A6744_RS16095 and A6744_RS19300 and A6744_RS04480 and A6744_RS14195 and A6744_RS08255 and A6744_RS07425 and A6744_RS01380 and A6744_RS00160 and A6744_RS11575 and A6744_RS08400 and A6744_RS02135 and A6744_RS11505 and A6744_RS00195 and A6744_RS05385 and A6744_RS16185 and A6744_RS14130 and A6744_RS04485 and A6744_RS14260 and A6744_RS14060 and A6744_RS16105 and A6744_RS04605 and A6744_RS06470 and A6744_RS19285

13. Decanoyl-CoA:acetyl-CoA C-acyltransferase, EC 2.3.1.16
   Acetyl-CoA + Decanoyl-CoA ⇌ CoA + 3-Oxododecanoyl-CoA  (cytosol)
   Genes: A6744_RS08385 and A6744_RS16060 and A6744_RS20520 and A6744_RS00205 and A6744_RS06460 and A6744_RS05665 and A6744_RS09440

14. (S)-3-Hydroxydodecanoyl-CoA:NAD+ oxidoreductase, EC 1.1.1.211, 1.1.1.35
   NAD + (S)-3-Hydroxydodecanoyl-CoA ⇌ NADH + H+ + 3-Oxododecanoyl-CoA  (cytosol)
   Genes: A6744_RS08380 and A6744_RS00200 and A6744_RS17920 and A6744_RS08650 and A6744_RS06455 and A6744_RS16055 and A6744_RS20650 and A6744_RS04455 and A6744_RS00195

15. (S)-Hydroxyhexanoyl-CoA:NAD+ oxidoreductase, EC 1.1.1.211, 1.1.1.35
   NAD + (S)-Hydroxyhexanoyl-CoA ⇌ NADH + H+ + 3-Oxohexanoyl-CoA  (cytosol)
   Genes: A6744_RS08380 and A6744_RS00200 and A6744_RS17920 and A6744_RS08650 and A6744_RS06455 and A6744_RS16055 and A6744_RS20650 and A6744_RS04455 and A6744_RS00195

16. butanoyl-CoA:acetyl-CoA C-butanoyltransferase, EC 2.3.1.16, 2.3.1.9
   Acetyl-CoA + Butyryl-CoA ⇌ CoA + 3-Oxohexanoyl-CoA  (cytosol)
   Genes: (A6744_RS08385 and A6744_RS16060 and A6744_RS20520 and A6744_RS00205 and A6744_RS06460 and A6744_RS05665 and A6744_RS09440) or (A6744_RS08385 and A6744_RS16060 and A6744_RS20520 and A6744_RS17880 and A6744_RS00205 and A6744_RS14095 and A6744_RS06460)

17. (S)-3-Hydroxytetradecanoyl-CoA hydro-lyase, EC 4.2.1.17, 4.2.1.74
   (S)-3-Hydroxytetradecanoyl-CoA ⇌ H2O + (2E)-Tetradecenoyl-CoA  (cytosol)
   Genes: A6744_RS00200 and A6744_RS07965 and A6744_RS08650 and A6744_RS09845 and A6744_RS14330 and A6744_RS16385 and A6744_RS03670 and A6744_RS08380 and A6744_RS02200 and A6744_RS16055 and A6744_RS19300 and A6744_RS16095 and A6744_RS04480 and A6744_RS14195 and A6744_RS07425 and A6744_RS08255 and A6744_RS01380 and A6744_RS00160 and A6744_RS11575 and A6744_RS08400 and A6744_RS11505 and A6744_RS02135 and A6744_RS00195 and A6744_RS05385 and A6744_RS16185 and A6744_RS14130 and A6744_RS04485 and A6744_RS14260 and A6744_RS16105 and A6744_RS14060 and A6744_RS04605 and A6744_RS06470 and A6744_RS19285

18. (S)-Hydroxyhexanoyl-CoA hydro-lyase, EC 4.2.1.-, 4.2.1.17, 4.2.1.74
   (S)-Hydroxyhexanoyl-CoA → H2O + (2E)-Hexenoyl-CoA  (cytosol)

Genes: A6744_RS08380, A6744_RS00200, A6744_RS08650, A6744_RS06455, A6744_RS17920, A6744_RS16055, A6744_RS20650, A6744_RS04455, A6744_RS00195, A6744_RS08385, A6744_RS16060, A6744_RS20520, A6744_RS00205, A6744_RS06460, A6744_RS05665, A6744_RS09440, A6744_RS07965, A6744_RS09845, A6744_RS14330, A6744_RS16385, A6744_RS03670, A6744_RS02200, A6744_RS16095, A6744_RS19300, A6744_RS04480, A6744_RS14195, A6744_RS08255, A6744_RS07425, A6744_RS01380, A6744_RS00160, A6744_RS11575, A6744_RS08400, A6744_RS02135, A6744_RS11505, A6744_RS05385, A6744_RS16185, A6744_RS14130, A6744_RS04485, A6744_RS14060, A6744_RS14260, A6744_RS16105, A6744_RS04605, A6744_RS06470, A6744_RS19285, A6744_RS17880, A6744_RS14095

Subsystem: Fatty acid elongation